One subsystem of ELEG2014-04.16 (ImNotaGit/MTA), a genome-scale metabolic model of an organism or community that the file does not name: 23 reactions and 36 genes.

- phosphate + NAD+ -> H2O + NADP+ in the cytosol. NADPPHOSPHAT RXN c (EC 3.1.3.-), no gene assigned. Synonyms: none
citations:
- nicotinamide riboside + phosphate -> Alpha-D-ribose-1-phosphate + H+ + nicotinamide in the nucleus. purine-nucleoside phosphorylase (EC 2.4.2.1), encoded by K02D7.1. Synonyms: none
proteins: K02D7.1
citations:
- S-adenosyl-L-methionine + nicotinamide -> 1-methylnicotinamide + S-adenosyl-L-homocysteine in the nucleus. nicotinamide N-methyltransferase (EC 2.1.1.1), encoded by anmt-1. Synonyms: nicotinamide methyltransferase
proteins: B0303.2
citations:
- aminocarboxymuconate semialdehyde -> H2O + quinolinate in the cytosol. Quinolinate Synthase, no gene assigned. Synonyms: none
Spontaneous reaction
citations:
- phosphate + NAD+ -> H2O + NADP+ in the mitochondrion. NADPPPS m (EC 3.1.3.2), encoded by (C08B6.14) or (H25K10.1) or (Y105C5B.15). Synonyms: none
proteins: C08B6.14, H25K10.1, Y105C5B.15
citations:
- phosphate + NAD+ -> H2O + NADP+ in the cytosol. NADPPPS c (EC 3.1.3.2), encoded by (pho-7) or (acp-5) or (acp-1) or (F18E2.1) or (pho-8) or (pho-6) or (H25K10.1) or (Y105C5B.3) or (Y73B6BL.25) or (Y73B6BL.24) or (Y94H6A.7) or (pho-5) or (Y71H2AM.16) or (C05C10.4) or (C05C10.1) or (F26C11.1) or (acp-3) or (acp-4) or (acp-2) or (pho-4) or (pho-1) or (C27A2.4) or (T13B5.3). Synonyms: none
proteins: T21B6.2, F13D11.1, ZK563.6, F18E2.1, R13H4.3, F52E1.8, H25K10.1, Y105C5B.3, Y73B6BL.25, Y73B6BL.24, Y94H6A.7, B0361.7, Y71H2AM.16, C05C10.4, C05C10.1, F26C11.1, F14E5.3, F14E5.6, F14E5.4, T16D1.2, EGAP2.3, C27A2.4, T13B5.3
citations:
- NADPH + NAD+ -> NADH + NADP+ in the mitochondrion. NAD(P)(+) transhydrogenase (AB-specific) (EC 1.6.1.2), encoded by nnt-1. Synonyms: Transhydrogenase, Pyridine nucleotide transhydrogenase, NAD(P)+ transhydrogenase
proteins: C15H9.1
citations:
- NADPH + NAD+ -> NADH + NADP+ in the cytosol. NAD(P)(+) transhydrogenase (AB-specific) (EC 1.6.1.2), encoded by nnt-1. Synonyms: Transhydrogenase, Pyridine nucleotide transhydrogenase, NAD(P)+ transhydrogenase
proteins: C15H9.1
citations:
- ATP + NAD+ -> 2 H+ + ADP + NADP+ in the cytosol. NAD(+) kinase (EC 2.7.1.23), encoded by Y77E11A.2. Synonyms: DPN kinase
proteins: Y77E11A.2
citations:
- nicotinamide mononucleotide + H2O -> nicotinamide riboside + phosphate in the cytosol. RXN 5841 c (EC 3.1.3.5), encoded by Y10G11A.1. Synonyms: none
proteins: Y10G11A.1
citations:
- nicotinamide riboside + phosphate -> Alpha-D-ribose-1-phosphate + H+ + nicotinamide in the cytosol. purine-nucleoside phosphorylase (EC 2.4.2.1), encoded by K02D7.1. Synonyms: none
proteins: K02D7.1
citations:
- H2O + nicotinamide <-> ammonia + H+ + nicotinate in the cytosol. Nicotinamidase (EC 3.5.1.19), encoded by pnc-1. Synonyms: Nicotine deamidase
proteins: MONOMER909-2473
citations:
- nicotinate-D-ribonucleotide + diphosphate <-> 5-phosphoribosyl 1-pyrophosphate + H+ + nicotinate in the cytosol. Nicotinate phosphoribosyltransferase (EC 2.4.2.11), encoded by Y54G2A.17. Synonyms: Niacin ribonucleotidase, Nicotinic acid mononucleotide pyrophosphorylase, Nicotinic acid mononucleotide glycohydrolase, Nicotinic acid phosphoribosyltransferase
proteins: MONOMER909-2383
citations:
- S-adenosyl-L-methionine + nicotinamide -> 1-methylnicotinamide + S-adenosyl-L-homocysteine in the cytosol. nicotinamide N-methyltransferase (EC 2.1.1.1), encoded by anmt-1. Synonyms: nicotinamide methyltransferase
proteins: B0303.2
citations:
- nicotinate-D-ribonucleotide + ATP -> nicotinate adenine dinucleotide + diphosphate in the cytosol. Nicotinate-nucleotide adenylyltransferase (EC 2.7.7.18), encoded by nmat-1. Synonyms: Deamido-NAD(+) diphosphorylase, Deamido-NAD(+) pyrophosphorylase
proteins: W06B3.1
citations:
- ammonia + nicotinate adenine dinucleotide + ATP -> diphosphate + H+ + AMP + NAD+ in the cytosol. NAD(+) synthetase (EC 6.3.1.5), encoded by C24F3.4. Synonyms: none
proteins: C24F3.4
citations:
- H2O + nicotinate adenine dinucleotide + L-glutamine + ATP -> diphosphate + 2 H+ + L-glutamate + AMP + NAD+ in the cytosol. NAD(+) synthetase (glutamine-hydrolysing) (EC 6.3.5.1), encoded by C24F3.4. Synonyms: Nicotinamide adenine dinucleotide synthetase (glutamine), NAD(+) synthetase (glutamine-hydrolysing)
proteins: C24F3.4
citations:
- ATP + nicotinate-D-ribonucleotide -> diphosphate + nicotinate adenine dinucleotide in the nucleus. Nicotinate-nucleotide adenylyltransferase (EC 2.7.7.18), encoded by (nmat-1) or (nmat-2). Synonyms: Deamido-NAD(+) diphosphorylase, Deamido-NAD(+) pyrophosphorylase
proteins: W06B3.1, F26H9.4
citations:
- nicotinate-D-ribonucleotide + ATP -> nicotinate adenine dinucleotide + diphosphate in the mitochondrion. Nicotinate-nucleotide adenylyltransferase (EC 2.7.7.18), encoded by nmat-2. Synonyms: Deamido-NAD(+) diphosphorylase, Deamido-NAD(+) pyrophosphorylase
proteins: F26H9.4
citations:
- ammonia + nicotinate adenine dinucleotide + ATP -> diphosphate + H+ + AMP + NAD+ in the mitochondrion. NAD(+) synthetase (EC 6.3.1.5), encoded by C24F3.4. Synonyms: none
proteins: C24F3.4
citations:
- H2O + nicotinate adenine dinucleotide + L-glutamine + ATP -> diphosphate + 2 H+ + L-glutamate + AMP + NAD+ in the mitochondrion. NAD(+) synthetase (glutamine-hydrolysing) (EC 6.3.5.1), encoded by C24F3.4. Synonyms: Nicotinamide adenine dinucleotide synthetase (glutamine), NAD(+) synthetase (glutamine-hydrolysing)
proteins: C24F3.4
citations:
- H2O + NAD+ -> nicotinamide mononucleotide + 2 H+ + AMP in the nucleus. NAD+ pyrophosphatase (EC 3.6.1.22), encoded by ndx-9. Synonyms: NADH pyrophosphatase, NADP pyrophosphatase, NAD+ diphosphatase
proteins: MONOMER909-1973
citations:
- nicotinate-D-ribonucleotide + diphosphate <-> 5-phosphoribosyl 1-pyrophosphate + H+ + nicotinate in the mitochondrion. Nicotinate phosphoribosyltransferase (EC 2.4.2.11), encoded by Y54G2A.17. Synonyms: Niacin ribonucleotidase, Nicotinic acid mononucleotide pyrophosphorylase, Nicotinic acid mononucleotide glycohydrolase, Nicotinic acid phosphoribosyltransferase
proteins: MONOMER909-2383
citations:

Subsystem: NAD Metabolism